Chloroalkane and chloroalkene degradation in Synechocystis sp. PCC 6803 substr. PCC-N
Subsystem of Path2Models BMID000000140716, a genome-scale metabolic model of Synechocystis sp. PCC 6803 substr. PCC-N. It holds 3 reactions and 2 genes.
The model assigns no subsystems; reactions are grouped by the KEGG pathway of their KEGG reaction, so a group may be only a fragment of its pathway. Arrows are two-way because the pipeline did not curate directions.

1. trans-3-Chloro-2-propene-1-ol:NAD+ oxidoreductase (MNXR15972_i), EC 1.1.1.1
   H(+) + NADH(2-) + trans-3-Chloroallyl aldehyde <=> 3-chloroprop-2-en-1-ol + NAD(+)  (intracellular)
   Genes: SYNPCCN_0589
   KEGG R05233

2. cis-3-chloro-2-propene-1-ol:NAD+ oxidoreductase (MNXR15973_i), EC 1.1.1.1
   H(+) + NADH(2-) + cis-3-Chloroallyl aldehyde <=> cis-3-chloroprop-2-en-1-ol + NAD(+)  (intracellular)
   Genes: SYNPCCN_0589
   KEGG R05234

3. Formaldehyde:NAD+ oxidoreductase (MNXR651_i), EC 1.2.1.22, 1.2.1.24, 1.2.1.3, 1.2.1.32, 1.2.1.46, 1.5.1.12
   H2O + formaldehyde + NAD(+) <=> 2 H(+) + NADH(2-) + formate  (intracellular)
   Genes: MetaCyc_GJOT_596_MONOMER
   KEGG R00604

Genes: SYNPCCN_0589, MetaCyc_GJOT_596_MONOMER